. (ModelSEED/MicrobiomeNotebooks): Biotin metabolism
Organism: Alistipes senegalensis JC50
4 reactions and 2 genes.
The model file names no subsystems; reactions are grouped by the subsystem or pathway that their identifiers have in BiGG, VMH, KEGG or MetaCyc, so a group may be only a fragment of its pathway.

1. Biotin:CoA ligase (AMP-forming) (rxn00792_c0), EC 6.2.1.11, 6.3.4.10, 6.3.4.11
   ATP + BIOT → PPi + Biotinyl-5-AMP  (cytosol)
   Genes: DBJPFP_09245

2. Biotinyl-5'-AMP:apo-[carboxylase] ligase (AMP-forming) (rxn06864_c0), EC 6.3.4.10, 6.3.4.11, 6.3.4.15
   Biotinyl-5-AMP + Apo-[carboxylase] ⇌ AMP + H+ + Holo-[carboxylase]  (cytosol)
   Genes: DBJPFP_09245

3. 6-Carboxyhexanoyl-CoA:L-alanine C-carboxyhexanoyltransferase (decarboxylating) (rxn02297_c0), EC 2.3.1.47
   L-Alanine + H+ + Pimeloyl-CoA → CoA + CO2 + 8-Amino-7-oxononanoate  (cytosol)
   Genes: DBJPFP_08120

4. RXN-11484 (rxn21864_c0), EC 2.3.1.47
   L-Alanine + H+ + 7-Hydroxy-7-oxoheptanoyl-[acyl-carrier protein] → CO2 + 8-Amino-7-oxononanoate + ACP  (cytosol)
   Genes: DBJPFP_08120

Genes: DBJPFP_09245, DBJPFP_08120